One subsystem of TRUNC_100 (petemeng/metagenomics-best-practices), a genome-scale metabolic model of an organism or community that the file does not name: 89 reactions and 14 genes.

1. L-Leucine:2-oxoglutarate aminotransferase, EC 2.6.1.42
   2-Oxoglutarate + L-Leucine <=> L-Glutamate + 4MOP  (cytosol)
   Genes: TRUNC_100__k141_29874_33
   KEGG R01090; MetaNetX MNXR96229

2. L-Valine:2-oxoglutarate aminotransferase, EC 2.6.1.42
   2-Oxoglutarate + L-Valine <=> L-Glutamate + 3-Methyl-2-oxobutanoate  (cytosol)
   Genes: TRUNC_100__k141_29874_33
   KEGG R01214; MetaNetX MNXR96230

3. L-Isoleucine:2-oxoglutarate aminotransferase, EC 2.6.1.42
   2-Oxoglutarate + L-Isoleucine <=> L-Glutamate + 3MOP  (cytosol)
   Genes: TRUNC_100__k141_29874_33
   KEGG R02199; MetaNetX MNXR96228

4. (S)-3-methyl-2-oxopentanoate:NAD+ 2-oxidoreductase (CoA-methylbutanoylating), EC 1.2.1.25
   NAD + CoA + 3MOP => CO2 + NADH + 2-Methylbutyryl-CoA  (cytosol)
   Genes: TRUNC_100__k141_3299_30
   MetaNetX MNXR102174

5. 3-methyl-2-oxobutanoate:NAD+ oxidoreductase (CoA-mehtylpropanoylating), EC 1.2.1.25
   NAD + CoA + 3-Methyl-2-oxobutanoate => CO2 + NADH + Isobutyryl-CoA  (cytosol)
   Genes: TRUNC_100__k141_3299_30
   KEGG R01210; MetaNetX MNXR102173

6. 4-methyl-2-oxopentanoate:NAD+ oxidoreductase (CoA-mehtylpropanoylating), EC 1.2.1.25
   NAD + CoA + 4MOP => CO2 + NADH + Isovaleryl-CoA  (cytosol)
   Genes: TRUNC_100__k141_3299_30
   KEGG R01651; MetaNetX MNXR102172

7. Dodecanoyl-[acyl-carrier protein]:malonyl-CoA C-acyltransferase(decarboxylating, oxoacyl- and enoyl-reducing), EC 2.3.1.85, 2.3.1.86
   H+ + NADH + (2E)-Dodecenoyl-[acp] => NAD + Dodecanoyl-ACP  (cytosol)
   Genes: TRUNC_100__k141_30242_2 or TRUNC_100__k141_31794_20 or TRUNC_100__k141_42102_23 or TRUNC_100__k141_45374_28 or TRUNC_100__k141_56029_38
   KEGG R04724; MetaNetX MNXR109080

8. dodecanoyl-[acyl-carrier-protein]:malonyl-[acyl-carrier-protein] C-acyltransferase (decarboxylating), EC 2.3.1.179, 2.3.1.41
   H+ + Dodecanoyl-ACP + Malonyl-acyl-carrierprotein- => CO2 + 3-oxotetradecanoyl-acp + ACP  (cytosol)
   Genes: TRUNC_100__k141_30242_2 or TRUNC_100__k141_31794_20 or TRUNC_100__k141_45374_15 or TRUNC_100__k141_45374_20 or TRUNC_100__k141_45374_28 or TRUNC_100__k141_50134_136 or TRUNC_100__k141_56029_38
   KEGG R04726; MetaNetX MNXR109082

9. (3R)-3-Hydroxytetradecanoyl-[acyl-carrier-protein]:NADP+ oxidoreductase, EC 2.3.1.85, 2.3.1.86
   NADP + HMA <=> H+ + NADPH + 3-oxotetradecanoyl-acp  (cytosol)
   Genes: TRUNC_100__k141_30242_2 or TRUNC_100__k141_31794_20 or TRUNC_100__k141_45374_17 or TRUNC_100__k141_45374_28 or TRUNC_100__k141_56029_38
   KEGG R04566; MetaNetX MNXR94944

10. Dodecanoyl-[acyl-carrier-protein] hydrolase, EC 3.1.2.21
   H2O + Dodecanoyl-ACP => H+ + ACP + ddca  (cytosol)
   Genes: TRUNC_100__k141_29181_58 or TRUNC_100__k141_42448_40
   KEGG R04014; MetaNetX MNXR108591

11. (3R)-3-Hydroxybutanoyl-[acyl-carrier-protein] hydro-lyase, EC 4.2.1.59
   (R)-3-Hydroxybutanoyl-[acyl-carrier protein] => H2O + But-2-enoyl-[acyl-carrier protein]  (cytosol)
   Genes: TRUNC_100__k141_38121_33
   KEGG R04428; MetaNetX MNXR94886

12. Butyryl-[acyl-carrier protein]:malonyl-CoA C-acyltransferase(decarboxylating, oxoacyl- and enoyl-reducing), EC 2.3.1.85, 2.3.1.86
   H+ + NADH + But-2-enoyl-[acyl-carrier protein] => NAD + Butyryl-ACP  (cytosol)
   Genes: TRUNC_100__k141_30242_2 or TRUNC_100__k141_31794_20 or TRUNC_100__k141_42102_23 or TRUNC_100__k141_45374_28 or TRUNC_100__k141_56029_38
   KEGG R04429; MetaNetX MNXR108883

13. butyryl-[acyl-carrier protein]:malonyl-[acyl-carrier-protein] C-acyltransferase (decarboxylating), EC 2.3.1.179, 2.3.1.41
   H+ + Butyryl-ACP + Malonyl-acyl-carrierprotein- => CO2 + 3-Oxohexanoyl-[acp] + ACP  (cytosol)
   Genes: TRUNC_100__k141_30242_2 or TRUNC_100__k141_31794_20 or TRUNC_100__k141_45374_15 or TRUNC_100__k141_45374_20 or TRUNC_100__k141_45374_28 or TRUNC_100__k141_50134_136 or TRUNC_100__k141_56029_38
   KEGG R04952; MetaNetX MNXR109245

14. (3R)-3-Hydroxyhexanoyl-[acyl-carrier-protein]:NADP+ oxidoreductase, EC 2.3.1.85, 2.3.1.86
   NADP + D-3-Hydroxyhexanoyl-[acp] <=> H+ + NADPH + 3-Oxohexanoyl-[acp]  (cytosol)
   Genes: TRUNC_100__k141_30242_2 or TRUNC_100__k141_31794_20 or TRUNC_100__k141_45374_17 or TRUNC_100__k141_45374_28 or TRUNC_100__k141_56029_38
   KEGG R04953; MetaNetX MNXR94952

15. Butyryl-[acyl-carrier protein]:malonyl-CoA C-acyltransferase(decarboxylating, oxoacyl- and enoyl-reducing and thioester-hydrolysing), EC 1.3.1.10, 1.3.1.104, 1.3.1.39
   H+ + NADPH + But-2-enoyl-[acyl-carrier protein] => NADP + Butyryl-ACP  (cytosol)
   Genes: TRUNC_100__k141_42102_23
   KEGG R04430; MetaNetX MNXR108884

16. 3-hydroxyacyl-[acyl-carrier-protein] dehydratase (n-C4:0), EC 4.2.1.59
   (R)-3-Hydroxyacyl-[acyl-carrier protein] <=> H2O + But-2-enoyl-[acyl-carrier protein]  (cytosol)
   Genes: TRUNC_100__k141_38121_33

17. (3R)-3-Hydroxybutanoyl-[acyl-carrier-protein] hydro-lyase, EC 2.3.1.85, 2.3.1.86
   D-3-Hydroxyhexanoyl-[acp] <=> H2O + (2E)-Hexenoyl-[acp]  (cytosol)
   Genes: TRUNC_100__k141_30242_2 or TRUNC_100__k141_31794_20 or TRUNC_100__k141_38121_33 or TRUNC_100__k141_45374_28 or TRUNC_100__k141_56029_38
   KEGG R04954; MetaNetX MNXR94887

18. Hexanoyl-[acyl-carrier protein]:malonyl-CoA C-acyltransferase(decarboxylating, oxoacyl- and enoyl-reducing), EC 2.3.1.85, 2.3.1.86
   H+ + NADH + (2E)-Hexenoyl-[acp] => NAD + Hexanoyl-ACP  (cytosol)
   Genes: TRUNC_100__k141_30242_2 or TRUNC_100__k141_31794_20 or TRUNC_100__k141_42102_23 or TRUNC_100__k141_45374_28 or TRUNC_100__k141_56029_38
   KEGG R04955; MetaNetX MNXR109246

19. hexanoyl-[acyl-carrier protein]:malonyl-[acyl-carrier-protein] C-acyltransferase (decarboxylating), EC 2.3.1.179, 2.3.1.41
   H+ + Hexanoyl-ACP + Malonyl-acyl-carrierprotein- => CO2 + 3-oxooctanoyl-acp + ACP  (cytosol)
   Genes: TRUNC_100__k141_30242_2 or TRUNC_100__k141_31794_20 or TRUNC_100__k141_45374_15 or TRUNC_100__k141_45374_20 or TRUNC_100__k141_45374_28 or TRUNC_100__k141_50134_136 or TRUNC_100__k141_56029_38
   KEGG R04957; MetaNetX MNXR109248

20. (3R)-3-Hydroxyoctanoyl-[acyl-carrier-protein]:NADP+ oxidoreductase, EC 2.3.1.85, 2.3.1.86
   NADP + (R)-3-Hydroxyoctanoyl-[acyl-carrier protein] <=> H+ + NADPH + 3-oxooctanoyl-acp  (cytosol)
   Genes: TRUNC_100__k141_30242_2 or TRUNC_100__k141_31794_20 or TRUNC_100__k141_45374_17 or TRUNC_100__k141_45374_28 or TRUNC_100__k141_56029_38
   KEGG R04536; MetaNetX MNXR94953

21. Hexanoyl-[acyl-carrier protein]:oxoacyl- and enoyl-reducing and thioester-hydrolysing), EC 2.3.1.85, 2.3.1.86
   H+ + NADPH + (2E)-Hexenoyl-[acp] => NADP + Hexanoyl-ACP  (cytosol)
   Genes: TRUNC_100__k141_30242_2 or TRUNC_100__k141_31794_20 or TRUNC_100__k141_42102_23 or TRUNC_100__k141_45374_28 or TRUNC_100__k141_56029_38
   KEGG R04956; MetaNetX MNXR109247

22. (3R)-3-Hydroxypalmitoyl-[acyl-carrier-protein] hydro-lyase, EC 2.3.1.85, 2.3.1.86
   R-3-hydroxypalmitoyl-acyl-carrierprotein- <=> H2O + (2E)-Hexadecenoyl-[acp]  (cytosol)
   Genes: TRUNC_100__k141_30242_2 or TRUNC_100__k141_31794_20 or TRUNC_100__k141_38121_33 or TRUNC_100__k141_45374_28 or TRUNC_100__k141_56029_38
   KEGG R04544; MetaNetX MNXR94881

23. Hexadecanoyl-[acyl-carrier protein]:malonyl-CoA C-acyltransferase(decarboxylating, oxoacyl- and enoyl-reducing), EC 2.3.1.85, 2.3.1.86
   H+ + NADH + (2E)-Hexadecenoyl-[acp] => NAD + hexadecanoyl-acp  (cytosol)
   Genes: TRUNC_100__k141_30242_2 or TRUNC_100__k141_31794_20 or TRUNC_100__k141_42102_23 or TRUNC_100__k141_45374_28 or TRUNC_100__k141_56029_38
   KEGG R04969; MetaNetX MNXR109258

24. Hexadecanoyl-[acyl-carrier protein:malonyl-CoA C-acyltransferase(decarboxylating, oxoacyl- and enoyl-reducing and thioester-hydrolysing), EC 2.3.1.85, 2.3.1.86
   H+ + NADPH + (2E)-Hexadecenoyl-[acp] => NADP + hexadecanoyl-acp  (cytosol)
   Genes: TRUNC_100__k141_30242_2 or TRUNC_100__k141_31794_20 or TRUNC_100__k141_42102_23 or TRUNC_100__k141_45374_28 or TRUNC_100__k141_56029_38
   KEGG R04970; MetaNetX MNXR109259

25. trans hexadecenoyl-[acp] reductase, EC 1.3.1.9
   H+ + NADH + (2E)-Hexadecenoyl-[acp] => NAD + Palmitoyl-ACP  (cytosol)
   Genes: TRUNC_100__k141_42102_23

26. trans hexadecenoyl-[acp] reductase (NADPH, B-specific), EC 1.3.1.10, 1.3.1.104, 1.3.1.39
   H+ + NADPH + (2E)-Hexadecenoyl-[acp] <=> NADP + Palmitoyl-ACP  (cytosol)
   Genes: TRUNC_100__k141_42102_23

27. (3R)-3-Hydroxybutanoyl-[acyl-carrier-protein] hydro-lyase, EC 2.3.1.85, 2.3.1.86
   (R)-3-Hydroxyoctanoyl-[acyl-carrier protein] => H2O + (2E)-Octenoyl-[acp]  (cytosol)
   Genes: TRUNC_100__k141_30242_2 or TRUNC_100__k141_31794_20 or TRUNC_100__k141_38121_33 or TRUNC_100__k141_45374_28 or TRUNC_100__k141_56029_38
   KEGG R04537; MetaNetX MNXR94888

28. Octanoyl-[acyl-carrier protein]:malonyl-CoA C-acyltransferase(decarboxylating, oxoacyl- and enoyl-reducing), EC 2.3.1.85, 2.3.1.86
   H+ + NADH + (2E)-Octenoyl-[acp] => NAD + Octanoyl-ACP  (cytosol)
   Genes: TRUNC_100__k141_30242_2 or TRUNC_100__k141_31794_20 or TRUNC_100__k141_42102_23 or TRUNC_100__k141_45374_28 or TRUNC_100__k141_56029_38
   KEGG R04958; MetaNetX MNXR109249

29. Octanoyl-[acyl-carrier protein]:malonyl-[acyl-carrier-protein] C-acyltransferase (decarboxylating), EC 2.3.1.179, 2.3.1.41
   H+ + Octanoyl-ACP + Malonyl-acyl-carrierprotein- => CO2 + 3-oxodecanoyl-acp + ACP  (cytosol)
   Genes: TRUNC_100__k141_30242_2 or TRUNC_100__k141_31794_20 or TRUNC_100__k141_45374_15 or TRUNC_100__k141_45374_20 or TRUNC_100__k141_45374_28 or TRUNC_100__k141_50134_136 or TRUNC_100__k141_56029_38
   KEGG R04960; MetaNetX MNXR109251

30. (3R)-3-Hydroxydecanoyl-[acyl-carrier-protein]:NADP+ oxidoreductase, EC 2.3.1.85, 2.3.1.86
   H+ + NADPH + 3-oxodecanoyl-acp => NADP + (R)-3-Hydroxydecanoyl-[acyl-carrier protein]  (cytosol)
   Genes: TRUNC_100__k141_30242_2 or TRUNC_100__k141_31794_20 or TRUNC_100__k141_45374_17 or TRUNC_100__k141_45374_28 or TRUNC_100__k141_56029_38
   KEGG R04534; MetaNetX MNXR94941

31. (3R)-3-Hydroxybutanoyl-[acyl-carrier-protein] hydro-lyase, EC 2.3.1.85, 2.3.1.86
   (R)-3-Hydroxydecanoyl-[acyl-carrier protein] <=> H2O + (2E)-Decenoyl-[acp]  (cytosol)
   Genes: TRUNC_100__k141_30242_2 or TRUNC_100__k141_31794_20 or TRUNC_100__k141_38121_33 or TRUNC_100__k141_45374_28 or TRUNC_100__k141_56029_38
   KEGG R04535; MetaNetX MNXR94876

32. Decanoyl-[acyl-carrier protein]:malonyl-CoA C-acyltransferase(decarboxylating, oxoacyl- and enoyl-reducing), EC 2.3.1.85, 2.3.1.86
   H+ + NADH + (2E)-Decenoyl-[acp] => NAD + Decanoyl-ACP  (cytosol)
   Genes: TRUNC_100__k141_30242_2 or TRUNC_100__k141_31794_20 or TRUNC_100__k141_42102_23 or TRUNC_100__k141_45374_28 or TRUNC_100__k141_56029_38
   KEGG R04961; MetaNetX MNXR109252

33. Decanoyl-[acyl-carrier protein]:malonyl-[acyl-carrier-protein] C-acyltransferase (decarboxylating), EC 2.3.1.179, 2.3.1.41
   H+ + Decanoyl-ACP + Malonyl-acyl-carrierprotein- => CO2 + 3-oxododecanoyl-acp + ACP  (cytosol)
   Genes: TRUNC_100__k141_30242_2 or TRUNC_100__k141_31794_20 or TRUNC_100__k141_45374_15 or TRUNC_100__k141_45374_20 or TRUNC_100__k141_45374_28 or TRUNC_100__k141_50134_136 or TRUNC_100__k141_56029_38
   KEGG R04963; MetaNetX MNXR109254

34. (3R)-3-Hydroxydodecanoyl-[acyl-carrier-protein]:NADP+ oxidoreductase, EC 2.3.1.85, 2.3.1.86
   NADP + D-3-Hydroxydodecanoyl-[acp] <=> H+ + NADPH + 3-oxododecanoyl-acp  (cytosol)
   Genes: TRUNC_100__k141_30242_2 or TRUNC_100__k141_31794_20 or TRUNC_100__k141_45374_17 or TRUNC_100__k141_45374_28 or TRUNC_100__k141_56029_38
   KEGG R04964; MetaNetX MNXR94942

35. fatty-acyl-ACP hydrolase, EC 3.1.2.14
   H2O + Decanoyl-ACP => H+ + ACP + Decanoate  (cytosol)
   KEGG R08158; MetaNetX MNXR111735

36. Decanoyl-[acyl-carrier protein]:malonyl-CoA C-acyltransferase(decarboxylating, oxoacyl- and enoyl-reducing and thioester-hydrolysing), EC 2.3.1.85, 2.3.1.86
   H+ + NADPH + (2E)-Decenoyl-[acp] => NADP + Decanoyl-ACP  (cytosol)
   Genes: TRUNC_100__k141_30242_2 or TRUNC_100__k141_31794_20 or TRUNC_100__k141_42102_23 or TRUNC_100__k141_45374_28 or TRUNC_100__k141_56029_38
   KEGG R04962; MetaNetX MNXR109253

37. fatty-acyl-ACP hydrolase, EC 3.1.2.14
   H2O + Octanoyl-ACP => H+ + ACP + octanoate  (cytosol)
   KEGG R08157; MetaNetX MNXR111734

38. Octanoyl-[acyl-carrier protein]:malonyl-CoA C-acyltransferase(decarboxylating, oxoacyl- and enoyl-reducing and thioester-hydrolysing), EC 2.3.1.85, 2.3.1.86
   H+ + NADPH + (2E)-Octenoyl-[acp] => NADP + Octanoyl-ACP  (cytosol)
   Genes: TRUNC_100__k141_30242_2 or TRUNC_100__k141_31794_20 or TRUNC_100__k141_42102_23 or TRUNC_100__k141_45374_28 or TRUNC_100__k141_56029_38
   KEGG R04959; MetaNetX MNXR109250

39. (3R)-3-Hydroxypalmitoyl-[acyl-carrier-protein] hydro-lyase, EC 2.3.1.85, 2.3.1.86
   HMA <=> H2O + (2E)-Tetradecenoyl-[acp]  (cytosol)
   Genes: TRUNC_100__k141_30242_2 or TRUNC_100__k141_31794_20 or TRUNC_100__k141_38121_33 or TRUNC_100__k141_45374_28 or TRUNC_100__k141_56029_38
   KEGG R04568; MetaNetX MNXR94879

40. Tetradecanoyl-[acyl-carrier protein]:malonyl-CoA C-acyltransferase(decarboxylating, oxoacyl- and enoyl-reducing), EC 2.3.1.85, 2.3.1.86
   H+ + NADH + (2E)-Tetradecenoyl-[acp] => NAD + Myristoyl-ACP  (cytosol)
   Genes: TRUNC_100__k141_30242_2 or TRUNC_100__k141_31794_20 or TRUNC_100__k141_42102_23 or TRUNC_100__k141_45374_28 or TRUNC_100__k141_56029_38
   KEGG R04966; MetaNetX MNXR109255

41. Tetradecanoyl-[acyl-carrier protein]:malonyl-[acyl-carrier-protein] C-acyltransferase (decarboxylating), EC 2.3.1.179, 2.3.1.41
   H+ + Myristoyl-ACP + Malonyl-acyl-carrierprotein- => CO2 + 3-oxohexadecanoyl-acp + ACP  (cytosol)
   Genes: TRUNC_100__k141_30242_2 or TRUNC_100__k141_31794_20 or TRUNC_100__k141_45374_15 or TRUNC_100__k141_45374_20 or TRUNC_100__k141_45374_28 or TRUNC_100__k141_50134_136 or TRUNC_100__k141_56029_38
   KEGG R04968; MetaNetX MNXR109257

42. (3R)-3-Hydroxypalmitoyl-[acyl-carrier-protein]:NADP+ oxidoreductase, EC 2.3.1.85, 2.3.1.86
   NADP + R-3-hydroxypalmitoyl-acyl-carrierprotein- <=> H+ + NADPH + 3-oxohexadecanoyl-acp  (cytosol)
   Genes: TRUNC_100__k141_30242_2 or TRUNC_100__k141_31794_20 or TRUNC_100__k141_45374_17 or TRUNC_100__k141_45374_28 or TRUNC_100__k141_56029_38
   KEGG R04543; MetaNetX MNXR94946

43. fatty-acyl-ACP hydrolase, EC 3.1.2.14
   H2O + Myristoyl-ACP => H+ + ACP + Myristic acid  (cytosol)
   KEGG R08159; MetaNetX MNXR111736

44. Tetradecanoyl-[acyl-carrier protein]:malonyl-CoA C-acyltransferase(decarboxylating, oxoacyl- and enoyl-reducing and thioester-hydrolysing), EC 2.3.1.85, 2.3.1.86
   H+ + NADPH + (2E)-Tetradecenoyl-[acp] => NADP + Myristoyl-ACP  (cytosol)
   Genes: TRUNC_100__k141_30242_2 or TRUNC_100__k141_31794_20 or TRUNC_100__k141_42102_23 or TRUNC_100__k141_45374_28 or TRUNC_100__k141_56029_38
   KEGG R04967; MetaNetX MNXR109256

45. (3R)-3-Hydroxybutanoyl-[acyl-carrier protein]:NADP+ oxidoreductase, EC 2.3.1.85, 2.3.1.86
   NADP + (R)-3-Hydroxybutanoyl-[acyl-carrier protein] <=> H+ + NADPH + Acetoacetyl-ACP  (cytosol)
   Genes: TRUNC_100__k141_30242_2 or TRUNC_100__k141_31794_20 or TRUNC_100__k141_45374_17 or TRUNC_100__k141_45374_28 or TRUNC_100__k141_56029_38
   KEGG R04533; MetaNetX MNXR94951

46. Acyl-[acyl-carrier-protein]:malonyl-[acyl-carrier-protein] C-acyltransferase (decarboxylating), EC 2.3.1.179, 2.3.1.41
   H+ + Malonyl-acyl-carrierprotein- + Acetyl-ACP => CO2 + Acetoacetyl-ACP + ACP  (cytosol)
   Genes: TRUNC_100__k141_30242_2 or TRUNC_100__k141_31794_20 or TRUNC_100__k141_45374_15 or TRUNC_100__k141_45374_20 or TRUNC_100__k141_45374_28 or TRUNC_100__k141_50134_136 or TRUNC_100__k141_56029_38
   KEGG R04355; MetaNetX MNXR100912

47. Dodecanoyl-[acyl-carrier protein]: malonyl-CoA C-acyltransferase(decarboxylating, oxoacyl- and enoyl-reducing and thioester-hydrolysing), EC 2.3.1.85, 2.3.1.86
   H+ + NADPH + (2E)-Dodecenoyl-[acp] => NADP + Dodecanoyl-ACP  (cytosol)
   Genes: TRUNC_100__k141_30242_2 or TRUNC_100__k141_31794_20 or TRUNC_100__k141_42102_23 or TRUNC_100__k141_45374_28 or TRUNC_100__k141_56029_38
   KEGG R04725; MetaNetX MNXR109081

48. 4-methyl-3-oxo-hexanoyl-ACP:NADP+ oxidoreductase, EC 1.1.1.100
   H+ + NADPH + 4-methyl-3-oxo-hexanoyl-ACP <=> NADP + 4-methyl-3-hydroxy-hexanoyl-ACP  (cytosol)
   Genes: TRUNC_100__k141_45374_17

49. 6-methyl-3-oxo-octanoyl-ACP:NADP+ oxidoreductase, EC 1.1.1.100
   H+ + NADPH + 6-methyl-3-oxo-octanoyl-ACP <=> NADP + 6-methyl-3-hydroxy-octanoyl-ACP  (cytosol)
   Genes: TRUNC_100__k141_45374_17

50. 8-methyl-3-oxo-decanoyl-ACP:NADP+ oxidoreductase, EC 1.1.1.100
   H+ + NADPH + 8-methyl-3-oxo-decanoyl-ACP <=> NADP + 8-methyl-3-hydroxy-decanoyl-ACP  (cytosol)
   Genes: TRUNC_100__k141_45374_17

51. 10-methyl-3-oxo-dodecanoyl-ACP:NADP+ oxidoreductase, EC 1.1.1.100
   H+ + NADPH + 10-methyl-3-oxo-dodecanoyl-ACP <=> NADP + 10-methyl-3-hydroxy-dodecanoyl-ACP  (cytosol)
   Genes: TRUNC_100__k141_45374_17

52. 12-methyl-3-oxo-tetra-decanoyl-ACP:NADP+ oxidoreductase, EC 1.1.1.100
   H+ + NADPH + 12-methyl-3-oxo-tetra-decanoyl-ACP <=> NADP + 12-methyl-3-hydroxy-tetra-decanoyl-ACP  (cytosol)
   Genes: TRUNC_100__k141_45374_17

53. 14-methyl-3-oxo-hexa-decanoyl-ACP:NADP+ oxidoreductase, EC 1.1.1.100
   H+ + NADPH + 14-methyl-3-oxo-hexa-decanoyl-ACP <=> NADP + 14-methyl-3-hydroxy-hexa-decanoyl-ACP  (cytosol)
   Genes: TRUNC_100__k141_45374_17

54. 5-methyl-3-oxo-hexanoyl-ACP:NADP+ oxidoreductase, EC 1.1.1.100
   H+ + NADPH + 5-methyl-3-oxo-hexanoyl-ACP <=> NADP + 5-methyl-3-hydroxy-hexanoyl-ACP  (cytosol)
   Genes: TRUNC_100__k141_45374_17

55. 7-methyl-3-oxo-octanoyl-ACP:NADP+ oxidoreductase, EC 1.1.1.100
   H+ + NADPH + 7-methyl-3-oxo-octanoyl-ACP <=> NADP + 7-methyl-3-hydroxy-octanoyl-ACP  (cytosol)
   Genes: TRUNC_100__k141_45374_17

56. 9-methyl-3-oxo-decanoyl-ACP:NADP+ oxidoreductase, EC 1.1.1.100
   H+ + NADPH + 9-methyl-3-oxo-decanoyl-ACP <=> NADP + 9-methyl-3-hydroxy-decanoyl-ACP  (cytosol)
   Genes: TRUNC_100__k141_45374_17

57. 11-methyl-3-oxo-dodecanoyl-ACP:NADP+ oxidoreductase, EC 1.1.1.100
   H+ + NADPH + 11-methyl-3-oxo-dodecanoyl-ACP <=> NADP + 11-methyl-3-hydroxy-dodecanoyl-ACP  (cytosol)
   Genes: TRUNC_100__k141_45374_17

58. 13-methyl-3-oxo-tetra-decanoyl-ACP:NADP+ oxidoreductase, EC 1.1.1.100
   H+ + NADPH + 13-methyl-3-oxo-tetra-decanoyl-ACP <=> NADP + 13-methyl-3-hydroxy-tetra-decanoyl-ACP  (cytosol)
   Genes: TRUNC_100__k141_45374_17

59. 15-methyl-3-oxo-hexa-decanoyl-ACP:NADP+ oxidoreductase, EC 1.1.1.100
   H+ + NADPH + 15-methyl-3-oxo-hexa-decanoyl-ACP <=> NADP + 15-methyl-3-hydroxy-hexa-decanoyl-ACP  (cytosol)
   Genes: TRUNC_100__k141_45374_17

60. 4-methyl-3-oxo-pentanoyl-ACP:NADP+ oxidoreductase, EC 1.1.1.100
   H+ + NADPH + 4-methyl-3-oxo-pentanoyl-ACP <=> NADP + 4-methyl-3-hydroxy-pentanoyl-ACP  (cytosol)
   Genes: TRUNC_100__k141_45374_17

61. 6-methyl-3-oxo-heptanoyl-ACP:NADP+ oxidoreductase, EC 1.1.1.100
   H+ + NADPH + 6-methyl-3-oxo-heptanoyl-ACP <=> NADP + 6-methyl-3-hydroxy-heptanoyl-ACP  (cytosol)
   Genes: TRUNC_100__k141_45374_17

62. 8-methyl-3-oxo-nonanoyl-ACP:NADP+ oxidoreductase, EC 1.1.1.100
   H+ + NADPH + 8-methyl-3-oxo-nonanoyl-ACP <=> NADP + 8-methyl-3-hydroxy-nonanoyl-ACP  (cytosol)
   Genes: TRUNC_100__k141_45374_17

63. 10-methyl-3-oxo-undecanoyl-ACP:NADP+ oxidoreductase, EC 1.1.1.100
   H+ + NADPH + 10-methyl-3-oxo-undecanoyl-ACP <=> NADP + 10-methyl-3-hydroxy-undecanoyl-ACP  (cytosol)
   Genes: TRUNC_100__k141_45374_17

64. 12-methyl-3-oxo-tridecanoyl-ACP:NADP+ oxidoreductase, EC 1.1.1.100
   H+ + NADPH + 12-methyl-3-oxo-tridecanoyl-ACP <=> NADP + 12-methyl-3-hydroxy-tridecanoyl-ACP  (cytosol)
   Genes: TRUNC_100__k141_45374_17

65. 14-methyl-3-oxo-pentadecanoyl-ACP:NADP+ oxidoreductase, EC 1.1.1.100
   H+ + NADPH + 14-methyl-3-oxo-pentadecanoyl-ACP <=> NADP + 14-methyl-3-hydroxy-pentadecanoyl-ACP  (cytosol)
   Genes: TRUNC_100__k141_45374_17

66. 3-Hydroxyoctodecanoyl-ACP:NADP+ oxidoreductase, EC 1.1.1.100
   H+ + NADPH + 3-Oxooctodecanoyl-ACP <=> NADP + 3-Hydroxyoctodecanoyl-ACP  (cytosol)
   Genes: TRUNC_100__k141_45374_17

67. acyl-[acyl-carrier-protein]:NAD+ oxidoreductase, EC 1.3.1.9
   H+ + NADH + trans-2,3-Dehydroacyl-[acyl-carrier protein] => NAD + Acyl-[acyl-carrier protein]  (cytosol)
   Genes: TRUNC_100__k141_42102_23
   KEGG R01403; MetaNetX MNXR106970

68. Acyl-[acyl-carrier protein]:NADP+ oxidoreductase (A-specific), EC 1.3.1.10, 1.3.1.104, 1.3.1.39
   H+ + NADPH + trans-2,3-Dehydroacyl-[acyl-carrier protein] => NADP + Acyl-[acyl-carrier protein]  (cytosol)
   Genes: TRUNC_100__k141_42102_23
   KEGG R01404; MetaNetX MNXR106971

69. (3R)-3-Hydroxypalmitoyl-[acyl-carrier protein] hydro-lyase, EC 4.2.1.59
   R-3-hydroxypalmitoyl-acyl-carrierprotein- <=> H2O + 2-Hexadecenoyl-[acyl-carrier protein]  (cytosol)
   Genes: TRUNC_100__k141_38121_33

70. rxn07579, EC 1.3.1.9
   H+ + NADH + (2E)-Octadecenoyl-[acp] => NAD + Stearoyl-[acyl-carrier protein]  (cytosol)
   Genes: TRUNC_100__k141_42102_23
   KEGG R07765; MetaNetX MNXR111353

71. 3-oxoacyl-[acyl-carrier-protein] reductase (n-C12:1), EC 1.1.1.100
   H+ + NADPH + 3-oxo-cis-dodec-5-enoyl-[acyl-carrier protein] <=> NADP + (R)-3-hydroxy-cis-dodec-5-enoyl-[acyl-carrier protein]  (cytosol)
   Genes: TRUNC_100__k141_45374_17

72. 3-hydroxyacyl-[acyl-carrier-protein] dehydratase (n-C12:1), EC 4.2.1.59
   (R)-3-hydroxy-cis-dodec-5-enoyl-[acyl-carrier protein] => H2O + trans-3-cis-5-dodecenoyl-[acyl-carrier protein]  (cytosol)
   Genes: TRUNC_100__k141_38121_33

73. enoyl-[acyl-carrier-protein] reductase (NADH) (n-C12:1), EC 1.3.1.9
   H+ + NADH + trans-3-cis-5-dodecenoyl-[acyl-carrier protein] <=> NAD + cis-dodec-5-enoyl-[acyl-carrier protein]  (cytosol)
   Genes: TRUNC_100__k141_42102_23

74. enoyl-[acyl-carrier-protein] reductase (NADPH) (n-C12:1), EC 1.3.1.10, 1.3.1.104, 1.3.1.39
   H+ + NADPH + trans-3-cis-5-dodecenoyl-[acyl-carrier protein] <=> NADP + cis-dodec-5-enoyl-[acyl-carrier protein]  (cytosol)
   Genes: TRUNC_100__k141_42102_23

75. 3-oxoacyl-[acyl-carrier-protein] reductase (n-C14:1), EC 1.1.1.100
   H+ + NADPH + 3-oxo-cis-myristol-7-eoyl-[acyl-carrier protein] <=> NADP + (R)-3-hydroxy-cis-myristol-7-eoyl-[acyl-carrier protein]  (cytosol)
   Genes: TRUNC_100__k141_45374_17

76. 3-hydroxyacyl-[acyl-carrier-protein] dehydratase (n-C14:1), EC 4.2.1.59
   (R)-3-hydroxy-cis-myristol-7-eoyl-[acyl-carrier protein] => H2O + trans-3-cis-7-myristoleoyl-[acyl-carrier protein]  (cytosol)
   Genes: TRUNC_100__k141_38121_33

77. enoyl-[acyl-carrier-protein] reductase (NADH) (n-C14:1), EC 1.3.1.9
   H+ + NADH + trans-3-cis-7-myristoleoyl-[acyl-carrier protein] <=> NAD + Tetradecenoyl-ACP  (cytosol)
   Genes: TRUNC_100__k141_42102_23

78. enoyl-[acyl-carrier-protein] reductase (NADPH) (n-C14:1), EC 1.3.1.10, 1.3.1.104, 1.3.1.39
   H+ + NADPH + trans-3-cis-7-myristoleoyl-[acyl-carrier protein] <=> NADP + Tetradecenoyl-ACP  (cytosol)
   Genes: TRUNC_100__k141_42102_23

79. 3-oxoacyl-[acyl-carrier-protein] reductase (n-C16:1), EC 1.1.1.100
   H+ + NADPH + 3-oxo-cis-palm-9-eoyl-[acyl-carrier protein] <=> NADP + (R)-3-hydroxy-cis-palm-9-eoyl-[acyl-carrier protein]  (cytosol)
   Genes: TRUNC_100__k141_45374_17

80. 3-hydroxyacyl-[acyl-carrier-protein] dehydratase (n-C16:1), EC 4.2.1.59
   (R)-3-hydroxy-cis-palm-9-eoyl-[acyl-carrier protein] => H2O + trans-3-cis-9-palmitoleoyl-[acyl-carrier protein]  (cytosol)
   Genes: TRUNC_100__k141_38121_33

81. enoyl-[acyl-carrier-protein] reductase (NADH) (n-C16:1), EC 1.3.1.9
   H+ + NADH + trans-3-cis-9-palmitoleoyl-[acyl-carrier protein] <=> NAD + Hexadecenoyl-ACP  (cytosol)
   Genes: TRUNC_100__k141_42102_23

82. enoyl-[acyl-carrier-protein] reductase (NADPH) (n-C16:1), EC 1.3.1.10, 1.3.1.104, 1.3.1.39
   H+ + NADPH + trans-3-cis-9-palmitoleoyl-[acyl-carrier protein] <=> NADP + Hexadecenoyl-ACP  (cytosol)
   Genes: TRUNC_100__k141_42102_23

83. 3-oxoacyl-[acyl-carrier-protein] reductase (n-C18:0), EC 1.1.1.100
   H+ + NADPH + 3-Oxooctadecanoyl-[acyl-carrier protein] <=> NADP + R-3-Hydroxyoctadecanoyl-acyl-carrierprotein-  (cytosol)
   Genes: TRUNC_100__k141_45374_17

84. 3-hydroxyacyl-[acyl-carrier-protein] dehydratase (n-C18:0), EC 4.2.1.59
   R-3-Hydroxyoctadecanoyl-acyl-carrierprotein- => H2O + trans-octadec-2-enoyl-[acyl-carrier protein]  (cytosol)
   Genes: TRUNC_100__k141_38121_33
   KEGG R07764; MetaNetX MNXR94883

85. 3-oxoacyl-[acyl-carrier-protein] reductase (n-C18:1), EC 1.1.1.100
   H+ + NADPH + 3-oxo-cis-vacc-11-enoyl-[acyl-carrier protein] <=> NADP + (R)-3-hydroxy-cis-vacc-11-enoyl-[acyl-carrier protein]  (cytosol)
   Genes: TRUNC_100__k141_45374_17

86. 3-hydroxyacyl-[acyl-carrier-protein] dehydratase (n-C18:1), EC 4.2.1.59
   (R)-3-hydroxy-cis-vacc-11-enoyl-[acyl-carrier protein] => H2O + trans-3-cis-11-vacceoyl-[acyl-carrier protein]  (cytosol)
   Genes: TRUNC_100__k141_38121_33

87. enoyl-[acyl-carrier-protein] reductase (NADH) (n-C18:1), EC 1.3.1.9
   H+ + NADH + trans-3-cis-11-vacceoyl-[acyl-carrier protein] <=> NAD + Octadecenoyl-ACP  (cytosol)
   Genes: TRUNC_100__k141_42102_23

88. enoyl-[acyl-carrier-protein] reductase (NADPH) (n-C18:1), EC 1.3.1.10, 1.3.1.104, 1.3.1.39
   H+ + NADPH + trans-3-cis-11-vacceoyl-[acyl-carrier protein] <=> NADP + Octadecenoyl-ACP  (cytosol)
   Genes: TRUNC_100__k141_42102_23

89. fatty-acyl-ACP hydrolase, EC 3.1.2.14
   H2O + Octadecanoyl-ACP => H+ + ACP + ocdca  (cytosol)

Subsystem: anteiso-branched-chain fatty acid biosynthesis